Taurine and hypotaurine metabolism in Gardnerella vaginalis JCP8522
Subsystem of 1261071.4 (emmamglass/bacterialvaginosis_interactions), a genome-scale metabolic model of Gardnerella vaginalis JCP8522. It holds 3 reactions and 2 genes.
The model file names no subsystems; reactions are grouped by the subsystem or pathway that their identifiers have in BiGG, VMH, KEGG or MetaCyc, so a group may be only a fragment of its pathway.
Gene identifiers with a prefix, such as gvh:HMPREF9231_0976, appear to be sequence matches in KEGG and can belong to other species.

1. Acetate Kinase (Ec:2.7.2.1) (rxn34299_c), EC 2.7.2.15
   ATP + Acetate <-> Acetylphosphate + ADP  (cytosol)
   Genes: gvh:HMPREF9231_0976

2. Acetyl-Coa:Phosphate Acetyltransferase (rxn34298_c), EC 2.3.1.8
   Phosphate + Acetyl-CoA <-> CoA + Acetylphosphate  (cytosol)
   Genes: gvh:HMPREF9231_0975

3. Cysteamine:oxygen oxidoreductase (rxn01785_c), EC 1.13.11.19
   Cysteamine + O2 <-> H+ + Hypotaurine  (cytosol)